Metabolic pathways - Actinidia eriantha (wild kiwifruit) (part 1 of 14)
KEGG pathway aew01100
Organism: Actinidia eriantha (wild kiwifruit) (Eukaryotes > Plants > Eudicots > Actinidiaceae)
Derived from the reference map by orthology, which does not show that the pathway is active here.
Class: Pathway map

Fatty acid biosynthesis, elongation (module M00083, complete in this genome):
1. Acetyl-[acyl-carrier protein] + Malonyl-[acyl-carrier protein] <=> Acetoacetyl-[acp]. Acetyl-[acyl-carrier protein] + Malonyl-[acyl-carrier protein] <=> Acetoacetyl-[acp] + CO2 + Acyl-carrier protein (R04355, EC 2.3.1.179). Catalysed by 3-oxoacyl-[acyl-carrier-protein] synthase II: 130753395, 130754297, 130757309, 130759339, 130767098, KASI (130779791), 130782584, 130785254, 130788535, 130789975, 130790117, 130792454.
2. Acetoacetyl-[acp] <=> (3R)-3-Hydroxybutanoyl-[acyl-carrier protein]. (3R)-3-Hydroxybutanoyl-[acyl-carrier protein] + NADP+ <=> Acetoacetyl-[acp] + NADPH + H+ (R04533, EC 1.1.1.100). Catalysed by 3-oxoacyl-[acyl-carrier protein] reductase: 130749976, 130771768, 130772050, 130773045, 130780904, 130791554, 130792064.
3. (3R)-3-Hydroxybutanoyl-[acyl-carrier protein] <=> But-2-enoyl-[acyl-carrier protein]. (3R)-3-Hydroxybutanoyl-[acyl-carrier protein] <=> But-2-enoyl-[acyl-carrier protein] + H2O (R04428, EC 4.2.1.59). Catalysed by 3-hydroxyacyl-[acyl-carrier-protein] dehydratase: 130778736, 130780282, 130780483.
4. But-2-enoyl-[acyl-carrier protein] <=> Butyryl-[acp]. Butyryl-[acp] + NAD+ <=> But-2-enoyl-[acyl-carrier protein] + NADH + H+ (R04429, EC 1.3.1.9). Catalysed by enoyl-[acyl-carrier protein] reductase I: 130770834, 130781463, 130785559. Alternatively: Butyryl-[acp] + NADP+ <=> But-2-enoyl-[acyl-carrier protein] + NADPH + H+ (R04430, EC 1.3.1.10, 1.3.1.-). Catalysed by enoyl-[acyl-carrier protein] reductase I: 130770834, 130781463, 130785559; mitochondrial enoyl-[acyl-carrier protein] reductase / trans-2-enoyl-CoA reductase: 130791595.
5. Butyryl-[acp] + Malonyl-[acyl-carrier protein] <=> 3-Oxohexanoyl-[acp]. Butyryl-[acp] + Malonyl-[acyl-carrier protein] <=> 3-Oxohexanoyl-[acp] + CO2 + Acyl-carrier protein (R04952, EC 2.3.1.179). Catalysed by 3-oxoacyl-[acyl-carrier-protein] synthase II: 130753395, 130754297, 130757309, 130759339, 130767098, KASI, 130782584, 130785254, 130788535, 130789975, 130790117, 130792454.
6. 3-Oxohexanoyl-[acp] <=> (3R)-3-Hydroxyhexanoyl-[acyl-carrier protein]. (3R)-3-Hydroxyhexanoyl-[acyl-carrier protein] + NADP+ <=> 3-Oxohexanoyl-[acp] + NADPH + H+ (R04953, EC 1.1.1.100). Catalysed by 3-oxoacyl-[acyl-carrier protein] reductase: 130749976, 130771768, 130772050, 130773045, 130780904, 130791554, 130792064.
7. (3R)-3-Hydroxyhexanoyl-[acyl-carrier protein] <=> trans-Hex-2-enoyl-[acp]. (3R)-3-Hydroxyhexanoyl-[acyl-carrier protein] <=> trans-Hex-2-enoyl-[acp] + H2O (R04954, EC 4.2.1.59). Catalysed by 3-hydroxyacyl-[acyl-carrier-protein] dehydratase: 130778736, 130780282, 130780483.
8. trans-Hex-2-enoyl-[acp] <=> Hexanoyl-[acp]. Hexanoyl-[acp] + NAD+ <=> trans-Hex-2-enoyl-[acp] + NADH + H+ (R04955, EC 1.3.1.9). Catalysed by enoyl-[acyl-carrier protein] reductase I: 130770834, 130781463, 130785559. Alternatively: Hexanoyl-[acp] + NADP+ <=> trans-Hex-2-enoyl-[acp] + NADPH + H+ (R04956, EC 1.3.1.10, 1.3.1.-). Catalysed by enoyl-[acyl-carrier protein] reductase I: 130770834, 130781463, 130785559; mitochondrial enoyl-[acyl-carrier protein] reductase / trans-2-enoyl-CoA reductase: 130791595.
9. Hexanoyl-[acp] + Malonyl-[acyl-carrier protein] <=> 3-Oxooctanoyl-[acp]. Hexanoyl-[acp] + Malonyl-[acyl-carrier protein] <=> 3-Oxooctanoyl-[acp] + CO2 + Acyl-carrier protein (R04957, EC 2.3.1.179). Catalysed by 3-oxoacyl-[acyl-carrier-protein] synthase II: 130753395, 130754297, 130757309, 130759339, 130767098, KASI, 130782584, 130785254, 130788535, 130789975, 130790117, 130792454.
10. 3-Oxooctanoyl-[acp] <=> (3R)-3-Hydroxyoctanoyl-[acyl-carrier protein]. (3R)-3-Hydroxyoctanoyl-[acyl-carrier protein] + NADP+ <=> 3-Oxooctanoyl-[acp] + NADPH + H+ (R04536, EC 1.1.1.100). Catalysed by 3-oxoacyl-[acyl-carrier protein] reductase: 130749976, 130771768, 130772050, 130773045, 130780904, 130791554, 130792064.
11. (3R)-3-Hydroxyoctanoyl-[acyl-carrier protein] <=> trans-Oct-2-enoyl-[acp]. (3R)-3-Hydroxyoctanoyl-[acyl-carrier protein] <=> trans-Oct-2-enoyl-[acp] + H2O (R04537, EC 4.2.1.59). Catalysed by 3-hydroxyacyl-[acyl-carrier-protein] dehydratase: 130778736, 130780282, 130780483.
12. trans-Oct-2-enoyl-[acp] <=> Octanoyl-[acp]. Octanoyl-[acp] + NAD+ <=> trans-Oct-2-enoyl-[acp] + NADH + H+ (R04958, EC 1.3.1.9). Catalysed by enoyl-[acyl-carrier protein] reductase I: 130770834, 130781463, 130785559. Alternatively: Octanoyl-[acp] + NADP+ <=> trans-Oct-2-enoyl-[acp] + NADPH + H+ (R04959, EC 1.3.1.10, 1.3.1.-). Catalysed by enoyl-[acyl-carrier protein] reductase I: 130770834, 130781463, 130785559; mitochondrial enoyl-[acyl-carrier protein] reductase / trans-2-enoyl-CoA reductase: 130791595.
13. Octanoyl-[acp] + Malonyl-[acyl-carrier protein] <=> 3-Oxodecanoyl-[acp]. Octanoyl-[acp] + Malonyl-[acyl-carrier protein] <=> 3-Oxodecanoyl-[acp] + CO2 + Acyl-carrier protein (R04960, EC 2.3.1.179). Catalysed by 3-oxoacyl-[acyl-carrier-protein] synthase II: 130753395, 130754297, 130757309, 130759339, 130767098, KASI, 130782584, 130785254, 130788535, 130789975, 130790117, 130792454.
14. 3-Oxodecanoyl-[acp] <=> (3R)-3-Hydroxydecanoyl-[acyl-carrier protein]. (3R)-3-Hydroxydecanoyl-[acyl-carrier protein] + NADP+ <=> 3-Oxodecanoyl-[acp] + NADPH (R04534, EC 1.1.1.100). Catalysed by 3-oxoacyl-[acyl-carrier protein] reductase: 130749976, 130771768, 130772050, 130773045, 130780904, 130791554, 130792064.
15. (3R)-3-Hydroxydecanoyl-[acyl-carrier protein] <=> trans-Dec-2-enoyl-[acp]. (3R)-3-Hydroxydecanoyl-[acyl-carrier protein] <=> trans-Dec-2-enoyl-[acp] + H2O (R04535, EC 4.2.1.59). Catalysed by 3-hydroxyacyl-[acyl-carrier-protein] dehydratase: 130778736, 130780282, 130780483.
16. trans-Dec-2-enoyl-[acp] <=> Decanoyl-[acp]. Decanoyl-[acp] + NAD+ <=> trans-Dec-2-enoyl-[acp] + NADH + H+ (R04961, EC 1.3.1.9). Catalysed by enoyl-[acyl-carrier protein] reductase I: 130770834, 130781463, 130785559. Alternatively: Decanoyl-[acp] + NADP+ <=> trans-Dec-2-enoyl-[acp] + NADPH + H+ (R04962, EC 1.3.1.10, 1.3.1.-). Catalysed by enoyl-[acyl-carrier protein] reductase I: 130770834, 130781463, 130785559; mitochondrial enoyl-[acyl-carrier protein] reductase / trans-2-enoyl-CoA reductase: 130791595.
17. Decanoyl-[acp] + Malonyl-[acyl-carrier protein] <=> 3-Oxododecanoyl-[acp]. Decanoyl-[acp] + Malonyl-[acyl-carrier protein] <=> 3-Oxododecanoyl-[acp] + CO2 + Acyl-carrier protein (R04963, EC 2.3.1.179). Catalysed by 3-oxoacyl-[acyl-carrier-protein] synthase II: 130753395, 130754297, 130757309, 130759339, 130767098, KASI, 130782584, 130785254, 130788535, 130789975, 130790117, 130792454.
18. 3-Oxododecanoyl-[acp] <=> (3R)-3-Hydroxydodecanoyl-[acyl-carrier protein]. (3R)-3-Hydroxydodecanoyl-[acyl-carrier protein] + NADP+ <=> 3-Oxododecanoyl-[acp] + NADPH + H+ (R04964, EC 1.1.1.100). Catalysed by 3-oxoacyl-[acyl-carrier protein] reductase: 130749976, 130771768, 130772050, 130773045, 130780904, 130791554, 130792064.
19. (3R)-3-Hydroxydodecanoyl-[acyl-carrier protein] <=> trans-Dodec-2-enoyl-[acp]. (3R)-3-Hydroxydodecanoyl-[acyl-carrier protein] <=> trans-Dodec-2-enoyl-[acp] + H2O (R04965, EC 4.2.1.59). Catalysed by 3-hydroxyacyl-[acyl-carrier-protein] dehydratase: 130778736, 130780282, 130780483.
20. trans-Dodec-2-enoyl-[acp] <=> Dodecanoyl-[acyl-carrier protein]. Dodecanoyl-[acyl-carrier protein] + NAD+ <=> trans-Dodec-2-enoyl-[acp] + NADH + H+ (R04724, EC 1.3.1.9). Catalysed by enoyl-[acyl-carrier protein] reductase I: 130770834, 130781463, 130785559. Alternatively: Dodecanoyl-[acyl-carrier protein] + NADP+ <=> trans-Dodec-2-enoyl-[acp] + NADPH + H+ (R04725, EC 1.3.1.10, 1.3.1.-). Catalysed by enoyl-[acyl-carrier protein] reductase I: 130770834, 130781463, 130785559; mitochondrial enoyl-[acyl-carrier protein] reductase / trans-2-enoyl-CoA reductase: 130791595.
21. Dodecanoyl-[acyl-carrier protein] + Malonyl-[acyl-carrier protein] <=> 3-Oxotetradecanoyl-[acp]. Dodecanoyl-[acyl-carrier protein] + Malonyl-[acyl-carrier protein] <=> 3-Oxotetradecanoyl-[acp] + CO2 + Acyl-carrier protein (R04726, EC 2.3.1.179). Catalysed by 3-oxoacyl-[acyl-carrier-protein] synthase II: 130753395, 130754297, 130757309, 130759339, 130767098, KASI, 130782584, 130785254, 130788535, 130789975, 130790117, 130792454.
22. 3-Oxotetradecanoyl-[acp] <=> (3R)-3-Hydroxytetradecanoyl-[acyl-carrier protein]. (3R)-3-Hydroxytetradecanoyl-[acyl-carrier protein] + NADP+ <=> 3-Oxotetradecanoyl-[acp] + NADPH + H+ (R04566, EC 1.1.1.100). Catalysed by 3-oxoacyl-[acyl-carrier protein] reductase: 130749976, 130771768, 130772050, 130773045, 130780904, 130791554, 130792064.
23. (3R)-3-Hydroxytetradecanoyl-[acyl-carrier protein] <=> trans-Tetradec-2-enoyl-[acp]. (3R)-3-Hydroxytetradecanoyl-[acyl-carrier protein] <=> trans-Tetradec-2-enoyl-[acp] + H2O (R04568, EC 4.2.1.59). Catalysed by 3-hydroxyacyl-[acyl-carrier-protein] dehydratase: 130778736, 130780282, 130780483.
24. trans-Tetradec-2-enoyl-[acp] <=> Tetradecanoyl-[acp]. Tetradecanoyl-[acp] + NAD+ <=> trans-Tetradec-2-enoyl-[acp] + NADH + H+ (R04966, EC 1.3.1.9). Catalysed by enoyl-[acyl-carrier protein] reductase I: 130770834, 130781463, 130785559. Alternatively: Tetradecanoyl-[acp] + NADP+ <=> trans-Tetradec-2-enoyl-[acp] + NADPH + H+ (R04967, EC 1.3.1.10, 1.3.1.-). Catalysed by enoyl-[acyl-carrier protein] reductase I: 130770834, 130781463, 130785559; mitochondrial enoyl-[acyl-carrier protein] reductase / trans-2-enoyl-CoA reductase: 130791595.
25. Tetradecanoyl-[acp] + Malonyl-[acyl-carrier protein] <=> 3-Oxohexadecanoyl-[acp]. Tetradecanoyl-[acp] + Malonyl-[acyl-carrier protein] <=> 3-Oxohexadecanoyl-[acp] + CO2 + Acyl-carrier protein (R04968, EC 2.3.1.179). Catalysed by 3-oxoacyl-[acyl-carrier-protein] synthase II: 130753395, 130754297, 130757309, 130759339, 130767098, KASI, 130782584, 130785254, 130788535, 130789975, 130790117, 130792454.
26. 3-Oxohexadecanoyl-[acp] <=> (3R)-3-Hydroxypalmitoyl-[acyl-carrier protein]. (3R)-3-Hydroxypalmitoyl-[acyl-carrier protein] + NADP+ <=> 3-Oxohexadecanoyl-[acp] + NADPH + H+ (R04543, EC 1.1.1.100). Catalysed by 3-oxoacyl-[acyl-carrier protein] reductase: 130749976, 130771768, 130772050, 130773045, 130780904, 130791554, 130792064.
27. (3R)-3-Hydroxypalmitoyl-[acyl-carrier protein] <=> trans-Hexadec-2-enoyl-[acp]. (3R)-3-Hydroxypalmitoyl-[acyl-carrier protein] <=> trans-Hexadec-2-enoyl-[acp] + H2O (R04544, EC 4.2.1.59). Catalysed by 3-hydroxyacyl-[acyl-carrier-protein] dehydratase: 130778736, 130780282, 130780483.
28. trans-Hexadec-2-enoyl-[acp] <=> Hexadecanoyl-[acp]. Hexadecanoyl-[acp] + NAD+ <=> trans-Hexadec-2-enoyl-[acp] + NADH + H+ (R04969, EC 1.3.1.9). Catalysed by enoyl-[acyl-carrier protein] reductase I: 130770834, 130781463, 130785559. Alternatively: Hexadecanoyl-[acp] + NADP+ <=> trans-Hexadec-2-enoyl-[acp] + NADPH + H+ (R04970, EC 1.3.1.10, 1.3.1.-). Catalysed by enoyl-[acyl-carrier protein] reductase I: 130770834, 130781463, 130785559; mitochondrial enoyl-[acyl-carrier protein] reductase / trans-2-enoyl-CoA reductase: 130791595.

beta-Oxidation (module M00087, complete in this genome):
1. Palmitoyl-CoA <=> trans-Hexadec-2-enoyl-CoA. Palmitoyl-CoA + FAD <=> trans-Hexadec-2-enoyl-CoA + FADH2 (R01279, EC 1.3.3.6, 1.3.8.7). Catalysed by acyl-CoA oxidase: 130751978, 130753427, ACX2 (130769356), ACX4 (130782027), 130789298; acyl-CoA dehydrogenase: IBR3 (130764376).
2. trans-Hexadec-2-enoyl-CoA <=> (S)-3-Hydroxyhexadecanoyl-CoA. (S)-3-Hydroxyhexadecanoyl-CoA <=> trans-Hexadec-2-enoyl-CoA + H2O (R04738, EC 4.2.1.17). Catalysed by enoyl-CoA hydratase: 130760077, ECHIA (130773680); enoyl-CoA hydratase/3-hydroxyacyl-CoA dehydrogenase: 130756577, 130764192, 130772488, AIM1 (130785250).
3. (S)-3-Hydroxyhexadecanoyl-CoA <=> 3-Oxopalmitoyl-CoA. (S)-3-Hydroxyhexadecanoyl-CoA + NAD+ <=> 3-Oxopalmitoyl-CoA + NADH + H+ (R04737, EC 1.1.1.211, 1.1.1.35). Catalysed by enoyl-CoA hydratase/3-hydroxyacyl-CoA dehydrogenase: 130756577, 130764192, 130772488, AIM1.
4. 3-Oxopalmitoyl-CoA <=> Tetradecanoyl-CoA + Acetyl-CoA. Tetradecanoyl-CoA + Acetyl-CoA <=> CoA + 3-Oxopalmitoyl-CoA (R03991, EC 2.3.1.16). Catalysed by acetyl-CoA acyltransferase 1: 130750015, 130759669, 130770736.
5. Tetradecanoyl-CoA <=> trans-Tetradec-2-enoyl-CoA. Tetradecanoyl-CoA + FAD <=> trans-Tetradec-2-enoyl-CoA + FADH2 (R03990, EC 1.3.3.6, 1.3.8.7). Catalysed by acyl-CoA oxidase: 130751978, 130753427, ACX2, ACX4, 130789298; acyl-CoA dehydrogenase: IBR3.
6. trans-Tetradec-2-enoyl-CoA <=> (S)-3-Hydroxytetradecanoyl-CoA. (S)-3-Hydroxytetradecanoyl-CoA <=> trans-Tetradec-2-enoyl-CoA + H2O (R04740, EC 4.2.1.17). Catalysed by enoyl-CoA hydratase: 130760077, ECHIA; enoyl-CoA hydratase/3-hydroxyacyl-CoA dehydrogenase: 130756577, 130764192, 130772488, AIM1.
7. (S)-3-Hydroxytetradecanoyl-CoA <=> 3-Oxotetradecanoyl-CoA. (S)-3-Hydroxytetradecanoyl-CoA + NAD+ <=> 3-Oxotetradecanoyl-CoA + NADH (R04739, EC 1.1.1.211, 1.1.1.35). Catalysed by enoyl-CoA hydratase/3-hydroxyacyl-CoA dehydrogenase: 130756577, 130764192, 130772488, AIM1.
8. 3-Oxotetradecanoyl-CoA <=> Lauroyl-CoA + Acetyl-CoA. Lauroyl-CoA + Acetyl-CoA <=> CoA + 3-Oxotetradecanoyl-CoA (R03858, EC 2.3.1.16). Catalysed by acetyl-CoA acyltransferase 1: 130750015, 130759669, 130770736.
9. Lauroyl-CoA <=> 2-trans-Dodecenoyl-CoA. Lauroyl-CoA + FAD <=> 2-trans-Dodecenoyl-CoA + FADH2 (R03857, EC 1.3.3.6, 1.3.8.7). Catalysed by acyl-CoA oxidase: 130751978, 130753427, ACX2, ACX4, 130789298; acyl-CoA dehydrogenase: IBR3.
10. 2-trans-Dodecenoyl-CoA <=> (S)-3-Hydroxydodecanoyl-CoA. (S)-3-Hydroxydodecanoyl-CoA <=> 2-trans-Dodecenoyl-CoA + H2O (R04170, EC 4.2.1.17). Catalysed by enoyl-CoA hydratase: 130760077, ECHIA; enoyl-CoA hydratase/3-hydroxyacyl-CoA dehydrogenase: 130756577, 130764192, 130772488, AIM1.
11. (S)-3-Hydroxydodecanoyl-CoA <=> 3-Oxododecanoyl-CoA. (S)-3-Hydroxydodecanoyl-CoA + NAD+ <=> 3-Oxododecanoyl-CoA + NADH + H+ (R04741, EC 1.1.1.211, 1.1.1.35). Catalysed by enoyl-CoA hydratase/3-hydroxyacyl-CoA dehydrogenase: 130756577, 130764192, 130772488, AIM1.
12. 3-Oxododecanoyl-CoA <=> Decanoyl-CoA + Acetyl-CoA. Decanoyl-CoA + Acetyl-CoA <=> CoA + 3-Oxododecanoyl-CoA (R04742, EC 2.3.1.16). Catalysed by acetyl-CoA acyltransferase 1: 130750015, 130759669, 130770736.
13. Decanoyl-CoA <=> trans-Dec-2-enoyl-CoA. Decanoyl-CoA + FAD <=> trans-Dec-2-enoyl-CoA + FADH2 (R04754, EC 1.3.3.6, 1.3.8.7). Catalysed by acyl-CoA oxidase: 130751978, 130753427, ACX2, ACX4, 130789298; acyl-CoA dehydrogenase: IBR3.
14. trans-Dec-2-enoyl-CoA <=> (S)-Hydroxydecanoyl-CoA. (S)-Hydroxydecanoyl-CoA <=> trans-Dec-2-enoyl-CoA + H2O (R04744, EC 4.2.1.17). Catalysed by enoyl-CoA hydratase: 130760077, ECHIA; enoyl-CoA hydratase/3-hydroxyacyl-CoA dehydrogenase: 130756577, 130764192, 130772488, AIM1.
15. (S)-Hydroxydecanoyl-CoA <=> 3-Oxodecanoyl-CoA. (S)-Hydroxydecanoyl-CoA + NAD+ <=> 3-Oxodecanoyl-CoA + NADH + H+ (R04743, EC 1.1.1.211, 1.1.1.35). Catalysed by enoyl-CoA hydratase/3-hydroxyacyl-CoA dehydrogenase: 130756577, 130764192, 130772488, AIM1.
16. 3-Oxodecanoyl-CoA <=> Octanoyl-CoA + Acetyl-CoA. Octanoyl-CoA + Acetyl-CoA <=> CoA + 3-Oxodecanoyl-CoA (R03778, EC 2.3.1.16). Catalysed by acetyl-CoA acyltransferase 1: 130750015, 130759669, 130770736.
17. Octanoyl-CoA <=> trans-Oct-2-enoyl-CoA. Octanoyl-CoA + FAD <=> trans-Oct-2-enoyl-CoA + FADH2 (R03777, EC 1.3.3.6, 1.3.8.7). Catalysed by acyl-CoA oxidase: 130751978, 130753427, ACX2, ACX4, 130789298; acyl-CoA dehydrogenase: IBR3.
18. trans-Oct-2-enoyl-CoA <=> (S)-3-Hydroxyoctanoyl-CoA. (S)-3-Hydroxyoctanoyl-CoA <=> trans-Oct-2-enoyl-CoA + H2O (R04746, EC 4.2.1.17). Catalysed by enoyl-CoA hydratase: 130760077, ECHIA; enoyl-CoA hydratase/3-hydroxyacyl-CoA dehydrogenase: 130756577, 130764192, 130772488, AIM1.
19. (S)-3-Hydroxyoctanoyl-CoA <=> 3-Oxooctanoyl-CoA. (S)-3-Hydroxyoctanoyl-CoA + NAD+ <=> 3-Oxooctanoyl-CoA + NADH + H+ (R04745, EC 1.1.1.211, 1.1.1.35). Catalysed by enoyl-CoA hydratase/3-hydroxyacyl-CoA dehydrogenase: 130756577, 130764192, 130772488, AIM1.
20. 3-Oxooctanoyl-CoA <=> Hexanoyl-CoA + Acetyl-CoA. Hexanoyl-CoA + Acetyl-CoA <=> CoA + 3-Oxooctanoyl-CoA (R04747, EC 2.3.1.16). Catalysed by acetyl-CoA acyltransferase 1: 130750015, 130759669, 130770736.
21. Hexanoyl-CoA <=> trans-Hex-2-enoyl-CoA. Hexanoyl-CoA + FAD <=> trans-Hex-2-enoyl-CoA + FADH2 (R04751, EC 1.3.3.6, 1.3.8.7). Catalysed by acyl-CoA oxidase: 130751978, 130753427, ACX2, ACX4, 130789298; acyl-CoA dehydrogenase: IBR3.
22. trans-Hex-2-enoyl-CoA <=> (S)-Hydroxyhexanoyl-CoA. (S)-Hydroxyhexanoyl-CoA <=> trans-Hex-2-enoyl-CoA + H2O (R04749, EC 4.2.1.17). Catalysed by enoyl-CoA hydratase: 130760077, ECHIA; enoyl-CoA hydratase/3-hydroxyacyl-CoA dehydrogenase: 130756577, 130764192, 130772488, AIM1.
23. (S)-Hydroxyhexanoyl-CoA <=> 3-Oxohexanoyl-CoA. (S)-Hydroxyhexanoyl-CoA + NAD+ <=> 3-Oxohexanoyl-CoA + NADH + H+ (R04748, EC 1.1.1.211, 1.1.1.35). Catalysed by enoyl-CoA hydratase/3-hydroxyacyl-CoA dehydrogenase: 130756577, 130764192, 130772488, AIM1.
24. 3-Oxohexanoyl-CoA <=> Butanoyl-CoA + Acetyl-CoA. Acetyl-CoA + Butanoyl-CoA <=> CoA + 3-Oxohexanoyl-CoA (R01177, EC 2.3.1.16, 2.3.1.9). Catalysed by acetyl-CoA C-acetyltransferase: 130751980, 130783164, 130789001; acetyl-CoA acyltransferase 1: 130750015, 130759669, 130770736.
25. Butanoyl-CoA <=> Crotonoyl-CoA. Butanoyl-CoA + FAD <=> FADH2 + Crotonoyl-CoA (R01175, EC 1.3.3.6, 1.3.8.7). Catalysed by acyl-CoA oxidase: 130751978, 130753427, ACX2, ACX4, 130789298; acyl-CoA dehydrogenase: IBR3.
26. Crotonoyl-CoA <=> (S)-3-Hydroxybutanoyl-CoA. (S)-3-Hydroxybutanoyl-CoA <=> Crotonoyl-CoA + H2O (R03026, EC 4.2.1.17). Catalysed by enoyl-CoA hydratase: 130760077, ECHIA; enoyl-CoA hydratase/3-hydroxyacyl-CoA dehydrogenase: 130756577, 130764192, 130772488, AIM1.
27. (S)-3-Hydroxybutanoyl-CoA <=> Acetoacetyl-CoA. (S)-3-Hydroxybutanoyl-CoA + NAD+ <=> Acetoacetyl-CoA + NADH + H+ (R01975, EC 1.1.1.35). Catalysed by enoyl-CoA hydratase/3-hydroxyacyl-CoA dehydrogenase: 130756577, 130764192, 130772488, AIM1.
28. Acetoacetyl-CoA <=> Acetyl-CoA. 2 Acetyl-CoA <=> CoA + Acetoacetyl-CoA (R00238, EC 2.3.1.16, 2.3.1.9). Catalysed by acetyl-CoA C-acetyltransferase: 130751980, 130783164, 130789001; acetyl-CoA acyltransferase 1: 130750015, 130759669, 130770736.

Phytosterol biosynthesis, squalene 2,3-epoxide => campesterol/sitosterol (module M00917, complete in this genome):
1. (S)-2,3-Epoxysqualene <=> Cycloartenol (R03200, EC 5.4.99.8). Catalysed by cycloartenol synthase: CAS1 (130782041), 130784541.
2. Cycloartenol <=> 24-Methylidenecycloartanol. Cycloartenol + S-Adenosyl-L-methionine <=> 24-Methylidenecycloartanol + S-Adenosyl-L-homocysteine (R07481, EC 2.1.1.41). Catalysed by sterol 24-C-methyltransferase: 130756790, 130780608, 130782335.
3. 24-Methylidenecycloartanol <=> 3beta-Hydroxy-4beta,14alpha-dimethyl-9beta,19-cyclo-5alpha-ergost-24(24(1))-en-4alpha-carboxylate. 24-Methylidenecycloartanol + 6 Ferrocytochrome b5 + 3 Oxygen + 6 H+ <=> 3beta-Hydroxy-4beta,14alpha-dimethyl-9beta,19-cyclo-5alpha-ergost-24(24(1))-en-4alpha-carboxylate + 6 Ferricytochrome b5 + 4 H2O (R12377, EC 1.14.18.10). Catalysed by plant 4,4-dimethylsterol C-4alpha-methyl-monooxygenase: 130752757, 130782611, 130793079.
4. 3beta-Hydroxy-4beta,14alpha-dimethyl-9beta,19-cyclo-5alpha-ergost-24(24(1))-en-4alpha-carboxylate <=> Cycloeucalenone. 3beta-Hydroxy-4beta,14alpha-dimethyl-9beta,19-cyclo-5alpha-ergost-24(24(1))-en-4alpha-carboxylate + NAD+ <=> Cycloeucalenone + NADH + CO2 + H+ (R12371, EC 1.1.1.418). Catalysed by plant 3beta-hydroxysteroid-4alpha-carboxylate 3-dehydrogenase: 130757565, 130774034, 130776512, 130781978, 130789931.
5. Cycloeucalenone <=> Cycloeucalenol. Reaction R12399. No gene is listed for this step.
6. Cycloeucalenol <=> Obtusifoliol (R03775, EC 5.5.1.9). Catalysed by cycloeucalenol cycloisomerase: 130767397, 130796454.
7. Obtusifoliol <=> 4alpha-Methyl-5alpha-ergosta-8,14,24(28)-trien-3beta-ol. Obtusifoliol + 3 [Reduced NADPH---hemoprotein reductase] + 3 Oxygen <=> 4alpha-Methyl-5alpha-ergosta-8,14,24(28)-trien-3beta-ol + Formate + 3 [Oxidized NADPH---hemoprotein reductase] + 4 H2O (R05731, EC 1.14.14.154). Catalysed by sterol 14alpha-demethylase: 130772574, 130791932.
8. 4alpha-Methyl-5alpha-ergosta-8,14,24(28)-trien-3beta-ol <=> 4alpha-Methylfecosterol. 4alpha-Methyl-5alpha-ergosta-8,14,24(28)-trien-3beta-ol + NADPH + H+ <=> 4alpha-Methylfecosterol + NADP+ (R07483, EC 1.3.1.70). Catalysed by Delta14-sterol reductase: FK (130760333).
9. 4alpha-Methylfecosterol <=> 24-Methylenelophenol (R07484, EC 5.3.3.5). Catalysed by cholestenol Delta-isomerase: HYD1 (130778950).
10. 24-Methylenelophenol <=> 24-Ethylidenelophenol. S-Adenosyl-L-methionine + 24-Methylenelophenol <=> S-Adenosyl-L-homocysteine + 24-Ethylidenelophenol (R05776, EC 2.1.1.143). Catalysed by 24-methylenesterol C-methyltransferase: SMT2 (130758286), 130779951.
11. 24-Ethylidenelophenol <=> 4alpha-Carboxy-stigmasta-7,24(24(1))-dien-3beta-ol. 24-Ethylidenelophenol + 6 Ferrocytochrome b5 + 3 Oxygen + 6 H+ <=> 4alpha-Carboxy-stigmasta-7,24(24(1))-dien-3beta-ol + 6 Ferricytochrome b5 + 4 H2O (R12379, EC 1.14.18.11). Catalysed by plant 4alpha-monomethylsterol monooxygenase: 130761028, 130790545.
12. 4alpha-Carboxy-stigmasta-7,24(24(1))-dien-3beta-ol <=> Avenastenone. 4alpha-Carboxy-stigmasta-7,24(24(1))-dien-3beta-ol + NAD+ <=> Avenastenone + NADH + CO2 + H+ (R12376, EC 1.1.1.418). Catalysed by plant 3beta-hydroxysteroid-4alpha-carboxylate 3-dehydrogenase: 130757565, 130774034, 130776512, 130781978, 130789931.
13. Avenastenone <=> Delta7-Avenasterol. Reaction R12401. No gene is listed for this step.
14. Delta7-Avenasterol <=> 5-Dehydroavenasterol. Delta7-Avenasterol + 2 Ferrocytochrome b5 + Oxygen + 2 H+ <=> 5-Dehydroavenasterol + 2 Ferricytochrome b5 + 2 H2O (R07486, EC 1.14.19.20). Catalysed by Delta7-sterol 5-desaturase: 130768661, 130773952, 130778324.
15. 5-Dehydroavenasterol <=> Isofucosterol (R07487, EC 1.3.1.21). Catalysed by 7-dehydrocholesterol reductase: DWF5 (130762528).
16. Isofucosterol <=> beta-Sitosterol. Isofucosterol + NADPH + H+ <=> beta-Sitosterol + NADP+ (R07488, EC 1.3.1.-). Catalysed by Delta24-sterol reductase: DWF1 (130769353).
17. From the product of step 9: 24-Methylenelophenol <=> 3beta-Hydroxyergosta-7,24(24(1))-dien-4alpha-carboxylate. 24-Methylenelophenol + 6 Ferrocytochrome b5 + 3 Oxygen + 6 H+ <=> 3beta-Hydroxyergosta-7,24(24(1))-dien-4alpha-carboxylate + 6 Ferricytochrome b5 + 4 H2O (R12378, EC 1.14.18.11). Catalysed by plant 4alpha-monomethylsterol monooxygenase: 130761028, 130790545.
18. 3beta-Hydroxyergosta-7,24(24(1))-dien-4alpha-carboxylate <=> Episterone. 3beta-Hydroxyergosta-7,24(24(1))-dien-4alpha-carboxylate + NAD+ <=> Episterone + NADH + CO2 + H+ (R12375, EC 1.1.1.418). Catalysed by plant 3beta-hydroxysteroid-4alpha-carboxylate 3-dehydrogenase: 130757565, 130774034, 130776512, 130781978, 130789931.
19. Episterone <=> Episterol. Reaction R12400. No gene is listed for this step.
20. Episterol <=> 5-Dehydroepisterol. Episterol + 2 Ferrocytochrome b5 + Oxygen + 2 H+ <=> 5-Dehydroepisterol + 2 Ferricytochrome b5 + 2 H2O (R07491, EC 1.14.19.20). Catalysed by Delta7-sterol 5-desaturase: 130768661, 130773952, 130778324.
21. 5-Dehydroepisterol <=> 24-Methylenecholesterol (R07492, EC 1.3.1.21). Catalysed by 7-dehydrocholesterol reductase: DWF5.
22. 24-Methylenecholesterol <=> Campesterol. 24-Methylenecholesterol + NADPH + H+ <=> Campesterol + NADP+ (R07493, EC 1.3.1.-). Catalysed by Delta24-sterol reductase: DWF1.

Jasmonic acid biosynthesis (module M00113, complete in this genome):
1. (9Z,12Z,15Z)-Octadecatrienoic acid <=> 13(S)-HPOT. (9Z,12Z,15Z)-Octadecatrienoic acid + Oxygen <=> 13(S)-HPOT (R07869, EC 1.13.11.12). Catalysed by lipoxygenase: 130762850, 130769686, 130770348, 130770637, 130771080, LOX6 (130779796), 130781861.
2. 13(S)-HPOT <=> (9Z,15Z)-(13S)-12,13-Epoxyoctadeca-9,11,15-trienoic acid. 13(S)-HPOT <=> (9Z,15Z)-(13S)-12,13-Epoxyoctadeca-9,11,15-trienoic acid + H2O (R07863, EC 4.2.1.92). Catalysed by hydroperoxide dehydratase: 130758089, 130787469, 130787781, 130788113.
3. (9Z,15Z)-(13S)-12,13-Epoxyoctadeca-9,11,15-trienoic acid <=> (9S,13S,15Z)-12-Oxophyto-10,15-dienoate (R03402, EC 5.3.99.6). Catalysed by allene oxide cyclase: 130768173, 130768765, 130778102.
4. (9S,13S,15Z)-12-Oxophyto-10,15-dienoate <=> (9S,13S,15Z)-12-Oxo-10,11-dihydrophyto-15-enoate. (9S,13S,15Z)-12-Oxo-10,11-dihydrophyto-15-enoate + NADP+ <=> (9S,13S,15Z)-12-Oxophyto-10,15-dienoate + NADPH + H+ (R03401, EC 1.3.1.42). Catalysed by 12-oxophytodienoic acid reductase: 130755666, 130775857, 130782127, 130782667, 130783232, 130783835, 130783836, OPR3 (130785383), 130786688, 130786690.
5. (9S,13S,15Z)-12-Oxo-10,11-dihydrophyto-15-enoate <=> OPC8-CoA. Reaction R07887. No gene is listed for this step.
6. OPC8-CoA <=> trans-2-Enoyl-OPC8-CoA. OPC8-CoA + FAD <=> trans-2-Enoyl-OPC8-CoA + FADH2 (R07888, EC 1.3.3.6). Catalysed by acyl-CoA oxidase: 130751978, 130753427, ACX2, ACX4, 130789298.
7. trans-2-Enoyl-OPC8-CoA => 3-Oxo-OPC8-CoA. 3-Hydroxy-OPC8-CoA <=> trans-2-Enoyl-OPC8-CoA + H2O (R07889, EC 4.2.1.17). Catalysed by enoyl-CoA hydratase/3-hydroxyacyl-CoA dehydrogenase: 130756577, 130764192, 130772488, AIM1. Alternatively: 3-Hydroxy-OPC8-CoA + NAD+ <=> 3-Oxo-OPC8-CoA + NADH + H+ (R07890, EC 1.1.1.211, 1.1.1.35). Catalysed by enoyl-CoA hydratase/3-hydroxyacyl-CoA dehydrogenase: 130756577, 130764192, 130772488, AIM1.
8. 3-Oxo-OPC8-CoA <=> OPC6-CoA. OPC6-CoA + Acetyl-CoA <=> CoA + 3-Oxo-OPC8-CoA (R07891, EC 2.3.1.16). Catalysed by acetyl-CoA acyltransferase 1: 130750015, 130759669, 130770736.
9. OPC6-CoA <=> trans-2-Enoyl-OPC6-CoA. OPC6-CoA + FAD <=> trans-2-Enoyl-OPC6-CoA + FADH2 (R07892, EC 1.3.3.6). Catalysed by acyl-CoA oxidase: 130751978, 130753427, ACX2, ACX4, 130789298.
10. trans-2-Enoyl-OPC6-CoA => 3-Oxo-OPC6-CoA. 3-Hydroxy-OPC6-CoA <=> trans-2-Enoyl-OPC6-CoA + H2O (R07893, EC 4.2.1.17). Catalysed by enoyl-CoA hydratase/3-hydroxyacyl-CoA dehydrogenase: 130756577, 130764192, 130772488, AIM1. Alternatively: 3-Hydroxy-OPC6-CoA + NAD+ <=> 3-Oxo-OPC6-CoA + NADH + H+ (R07894, EC 1.1.1.211, 1.1.1.35). Catalysed by enoyl-CoA hydratase/3-hydroxyacyl-CoA dehydrogenase: 130756577, 130764192, 130772488, AIM1.
11. 3-Oxo-OPC6-CoA <=> OPC4-CoA. OPC4-CoA + Acetyl-CoA <=> CoA + 3-Oxo-OPC6-CoA (R07895, EC 2.3.1.16). Catalysed by acetyl-CoA acyltransferase 1: 130750015, 130759669, 130770736.
12. OPC4-CoA <=> trans-2-Enoyl-OPC4-CoA. OPC4-CoA + FAD <=> trans-2-Enoyl-OPC4-CoA + FADH2 (R07896, EC 1.3.3.6). Catalysed by acyl-CoA oxidase: 130751978, 130753427, ACX2, ACX4, 130789298.
13. trans-2-Enoyl-OPC4-CoA => 3-Oxo-OPC4-CoA. 3-Hydroxy-OPC4-CoA <=> trans-2-Enoyl-OPC4-CoA + H2O (R07897, EC 4.2.1.17). Catalysed by enoyl-CoA hydratase/3-hydroxyacyl-CoA dehydrogenase: 130756577, 130764192, 130772488, AIM1. Alternatively: 3-Hydroxy-OPC4-CoA + NAD+ <=> 3-Oxo-OPC4-CoA + NADH + H+ (R07898, EC 1.1.1.211, 1.1.1.35). Catalysed by enoyl-CoA hydratase/3-hydroxyacyl-CoA dehydrogenase: 130756577, 130764192, 130772488, AIM1.
14. 3-Oxo-OPC4-CoA <=> (+)-7-Isojasmonic acid CoA. (+)-7-Isojasmonic acid CoA + Acetyl-CoA <=> CoA + 3-Oxo-OPC4-CoA (R07899, EC 2.3.1.16). Catalysed by acetyl-CoA acyltransferase 1: 130750015, 130759669, 130770736.
15. (+)-7-Isojasmonic acid CoA <=> (+)-7-Isojasmonic acid. Reaction R07902. No gene is listed for this step.

N-glycan precursor biosynthesis (module M00055, complete in this genome):
1. Dolichyl phosphate <=> N-Acetyl-D-glucosaminyldiphosphodolichol. UDP-N-acetyl-alpha-D-glucosamine + Dolichyl phosphate <=> UMP + N-Acetyl-D-glucosaminyldiphosphodolichol (R05969, EC 2.7.8.15). Catalysed by UDP-N-acetylglucosamine--dolichyl-phosphate N-acetylglucosaminephosphotransferase: 130756765.
2. N-Acetyl-D-glucosaminyldiphosphodolichol <=> N,N'-Chitobiosyldiphosphodolichol. UDP-N-acetyl-D-glucosamine + N-Acetyl-D-glucosaminyldiphosphodolichol <=> UDP + N,N'-Chitobiosyldiphosphodolichol (R05970, EC 2.4.1.141). Catalysed by beta-1,4-N-acetylglucosaminyltransferase: 130795385, 130795538; beta-1,4-N-acetylglucosaminyltransferase: 130754665, 130779583.
3. N,N'-Chitobiosyldiphosphodolichol <=> (GlcNAc)2 (Man)1 (PP-Dol)1. GDP-D-mannose + N,N'-Chitobiosyldiphosphodolichol <=> GDP + G00003 (R05972, EC 2.4.1.142). Catalysed by beta-1,4-mannosyltransferase: 130755137, 130762355, 130762888.
4. (GlcNAc)2 (Man)1 (PP-Dol)1 <=> (GlcNAc)2 (Man)2 (PP-Dol)1. GDP-D-mannose + G00003 <=> GDP + G00004 (R05973, EC 2.4.1.132). Catalysed by alpha-1,3/alpha-1,6-mannosyltransferase: 130754678, 130762743.
5. (GlcNAc)2 (Man)2 (PP-Dol)1 <=> (GlcNAc)2 (Man)3 (PP-Dol)1. GDP-D-mannose + G00004 <=> GDP + G00005 (R06238, EC 2.4.1.257). Catalysed by alpha-1,3/alpha-1,6-mannosyltransferase: 130754678, 130762743.
6. (GlcNAc)2 (Man)3 (PP-Dol)1 <=> (GlcNAc)2 (Man)4 (PP-Dol)1. G00005 + GDP-D-mannose <=> G10526 + GDP (R06127, EC 2.4.1.131). Catalysed by alpha-1,2-mannosyltransferase: 130764138, 130770175, 130774757.
